Arginine and proline metabolism in Chlamydomonas reinhardtii
Subsystem of Model Exported from COBRA Toolbox (arendma/COMMIT), a genome-scale metabolic model of Chlamydomonas reinhardtii. It holds 37 reactions and 28 genes.

reaction | equation | compartment | EC | gene rule | PMID
amino-acid N-acetyltransferase | Acetyl-CoA + L-Glutamate -> N-Acetyl-L-glutamate + Coenzyme A + H+ | cytosol | - | Cre02.g144800.t1.1 | -
glutamate N-acetyltransferase | N2-Acetyl-L-ornithine + L-Glutamate <-> N-Acetyl-L-glutamate + L-Ornithine | cytosol | - | Cre16.g694850.t1.2 | -
acetylglutamate kinase | N-Acetyl-L-glutamate + ATP -> N-Acetyl-L-glutamyl 5-phosphate + ADP | cytosol | - | Cre01.g015000.t1.2 or Cre17.g705700.t1.2 | -
N-acetyl-gamma-glutamyl-phosphate reductase | N-Acetyl-L-glutamyl 5-phosphate + H+ + Nicotinamide adenine dinucleotide phosphate - reduced -> N-Acetyl-L-glutamate 5-semialdehyde + Nicotinamide adenine dinucleotide phosphate + Phosphate | cytosol | - | Cre03.g146187.t1.1 | -
acetylornithine transaminase | N-Acetyl-L-glutamate 5-semialdehyde + L-Glutamate <-> N2-Acetyl-L-ornithine + 2-Oxoglutarate | cytosol | - | Cre06.g278163.t1.1 | -
acetylornithine deacetylase aminoacylase | N2-Acetyl-L-ornithine + H2O -> Acetate + L-Ornithine | cytosol | - | Cre02.g105500.t1.2 | -
ornithine carbamoyltransferase | Carbamoyl phosphate + L-Ornithine <-> L-Citrulline + Phosphate | cytosol | 2.1.3.3 | Cre12.g489700.t1.2 | -
argininosuccinate synthase | L-Aspartate + ATP + L-Citrulline -> AMP + N(omega)-(L-Arginino)succinate + 2 H+ + Diphosphate | cytosol | 6.3.4.5 | Cre09.g416050.t1.2 | -
argininosuccinate lyase | N(omega)-(L-Arginino)succinate <-> L-Arginine + Fumarate | cytosol | 4.3.2.1 | Cre01.g021251.t1.1 | -
arginine deiminase | L-Arginine + H+ + H2O -> L-Citrulline + Ammonium | cytosol | 3.5.3.6 | Cre08.g360350.t1.1 or Cre08.g360350.t2.1 | -
arginine---tRNA ligase | L-Arginine + ATP + tRNA(Arg) -> AMP + L-Arginyl-tRNA(Arg) + H+ + Diphosphate | cytosol | - | Cre03.g143887.t1.1 | -
arginine-tRNA aminoacylhydrolase | L-Arginyl-tRNA(Arg) + H2O -> L-Arginine + tRNA(Arg) | cytosol | - | Cre17.g747297.t1.1 or Cre02.g076600.t1.2 | -
nitric-oxide synthase | L-Arginine + Nicotinamide adenine dinucleotide phosphate - reduced + O2 -> L-Citrulline + 2 H+ + Nicotinamide adenine dinucleotide phosphate + Nitric oxide | cytosol | 1.14.13.39 | Cre09.g400550.t1.2 | -
L-Arginine,NADPH:oxygen oxidoreductase (N-(omega)-hydroxyarginine-forming) | L-Arginine + H+ + Nicotinamide adenine dinucleotide phosphate - reduced + O2 -> H2O + Nicotinamide adenine dinucleotide phosphate + N-(omega)-Hydroxyarginine | cytosol | 1.14.13.39 | Cre09.g400550.t1.2 | -
N-(omega)-Hydroxyarginine,NADPH:oxygen oxidoreductase (nitric-oxide-forming) | H+ + Nicotinamide adenine dinucleotide phosphate - reduced + 2 N-(omega)-Hydroxyarginine + 2 O2 -> 2 L-Citrulline + 2 H2O + Nicotinamide adenine dinucleotide phosphate + 2 Nitric oxide | cytosol | 1.14.13.39 | Cre09.g400550.t1.2 | -
alpha-Aminobutyryl histidine hydrolase | 4-Aminobutanoate + L-Histidine -> H2O + Homocarnosine | cytosol | 3.4.13.18, 3.4.13.20, 3.4.13.3 | Cre13.g607000.t1.2 | -
glutamate-5-semialdehyde dehydrogenase, mitochondria | L-Glutamate 5-phosphate + H+ + Nicotinamide adenine dinucleotide phosphate - reduced -> L-Glutamate 5-semialdehyde + Nicotinamide adenine dinucleotide phosphate + Phosphate | mitochondria | - | Cre03.g146527.t1.1 | -
L-glutamate gamma-semialdehyde:NAD+ oxidoreductase | L-Glutamate 5-semialdehyde + H2O + Nicotinamide adenine dinucleotide <-> L-Glutamate + 2 H+ + Nicotinamide adenine dinucleotide - reduced | mitochondria | - | Cre12.g520350.t1.2 | -
acetylornithine transaminase, mitochondria | N-Acetyl-L-glutamate 5-semialdehyde + L-Glutamate <-> N2-Acetyl-L-ornithine + 2-Oxoglutarate | mitochondria | - | Cre06.g278163.t1.1 | -
L-Ornithine:2-oxo-acid aminotransferase | 2-Oxoglutarate + L-Ornithine -> L-Glutamate 5-semialdehyde + L-Glutamate | mitochondria | 2.6.1.13 | Cre11.g474800.t1.2 | -
glutamate dehydrogenase, mitochondria | L-Glutamate + H2O + Nicotinamide adenine dinucleotide -> 2-Oxoglutarate + H+ + Nicotinamide adenine dinucleotide - reduced + Ammonium | mitochondria | 1.4.1.2, 1.4.1.3, 1.4.1.4 | Cre05.g232150.t1.2 or Cre09.g388800.t1.2 | -
glutamate-5-semialdehyde dehydrogenase, glyoxysome | L-Glutamate 5-phosphate + H+ + Nicotinamide adenine dinucleotide phosphate - reduced -> L-Glutamate 5-semialdehyde + Nicotinamide adenine dinucleotide phosphate + Phosphate | glyoxysome | 1.2.1.41 | Cre03.g146527.t1.1 | -
Trans-4-Hydroxy-L-proline:NADP+ 5-oxidoreductase | 2 H+ + Nicotinamide adenine dinucleotide phosphate - reduced + L-1-Pyrroline-3-hydroxy-5-carboxylate -> trans-4-Hydroxy-L-proline (protein-linked) + Nicotinamide adenine dinucleotide phosphate | cytosol | - | Cre03.g154550.t1.1 | -
L-1-pyrroline-3-hydroxy-5-carboxylate:NAD+ oxidoreductase | 2 H2O + Nicotinamide adenine dinucleotide + L-1-Pyrroline-3-hydroxy-5-carboxylate -> L-erythro-4-Hydroxyglutamate + H+ + Nicotinamide adenine dinucleotide - reduced | cytosol | - | Cre12.g520350.t1.2 | -
ornithine carbamoyltransferase, chloroplast | Carbamoyl phosphate + L-Ornithine <-> L-Citrulline + Phosphate | chloroplast | 2.1.3.3 | Cre12.g489700.t1.2 | -
ornithine carbamoyltransferase, mitochondrial | Carbamoyl phosphate + L-Ornithine <-> L-Citrulline + Phosphate | mitochondria | 2.1.3.3 | Cre12.g489700.t1.2 | -
glutamate 5-kinase | ATP + L-Glutamate -> ADP + L-Glutamate 5-phosphate | cytosol | 2.7.2.11 | Cre17.g705850.t1.2 | -
glutamate-5-semialdehyde dehydrogenase | L-Glutamate 5-phosphate + H+ + Nicotinamide adenine dinucleotide phosphate - reduced -> L-Glutamate 5-semialdehyde + Nicotinamide adenine dinucleotide phosphate + Phosphate | cytosol | - | Cre03.g146527.t1.1 | -
Glutamate semialdehyde conversion | L-Glutamate 5-semialdehyde <-> 1-Pyrroline-5-carboxylate + H+ + H2O | cytosol | - | - | -
pyrroline-5-carboxylate reductase | 1-Pyrroline-5-carboxylate + 2 H+ + Nicotinamide adenine dinucleotide phosphate - reduced -> Nicotinamide adenine dinucleotide phosphate + L-Proline | cytosol | 1.5.1.2 | Cre03.g154550.t1.1 | -
proline---tRNA ligase | ATP + L-Proline + tRNA(Pro) -> AMP + H+ + Diphosphate + L-Prolyl-tRNA(Pro) | cytosol | - | Cre09.g406200.t1.2 or Cre10.g429100.t1.2 | -
proline-tRNA aminoacylhydrolase | H2O + L-Prolyl-tRNA(Pro) -> L-Proline + tRNA(Pro) | cytosol | - | Cre17.g747297.t1.1 or Cre02.g076600.t1.2 | -
glutamate dehydrogenase | L-Glutamate + H2O + Nicotinamide adenine dinucleotide -> 2-Oxoglutarate + H+ + Nicotinamide adenine dinucleotide - reduced + Ammonium | chloroplast | 1.4.1.2, 1.4.1.3, 1.4.1.4 | - | -
glutamate dehydrogenase [NAD(P)+] | L-Glutamate + H2O + Nicotinamide adenine dinucleotide phosphate -> 2-Oxoglutarate + H+ + Nicotinamide adenine dinucleotide phosphate - reduced + Ammonium | chloroplast | 1.4.1.13, 1.4.1.3, 1.4.1.4 | - | -
L-proline:quinone oxidoreductase | L-Proline + Ubiquinone <-> 1-Pyrroline-5-carboxylate + H+ + Ubiquinol | mitochondria | - | Cre01.g036850.t1.2 or Cre16.g648350.t1.1 | -
pyrroline-5-carboxylate reductase, mitochondria | 1-Pyrroline-5-carboxylate + 2 H+ + Nicotinamide adenine dinucleotide phosphate - reduced -> Nicotinamide adenine dinucleotide phosphate + L-Proline | mitochondria | 1.5.1.2 | Cre03.g154550.t1.1 | -
(S)-1-pyrroline-5-carboxylate:NAD+ oxidoreductase | 1-Pyrroline-5-carboxylate + 2 H2O + Nicotinamide adenine dinucleotide -> L-Glutamate + H+ + Nicotinamide adenine dinucleotide - reduced | mitochondria | - | Cre12.g520350.t1.2 | -

Genes: Cre06.g278163.t1.1, Cre16.g694850.t1.2, Cre12.g520350.t1.2, Cre01.g036850.t1.2, Cre16.g648350.t1.1, Cre02.g144800.t1.1, Cre13.g607000.t1.2, Cre03.g146187.t1.1, Cre01.g015000.t1.2, Cre17.g705700.t1.2, Cre02.g105500.t1.2, Cre08.g360350.t1.1, Cre08.g360350.t2.1, Cre03.g143887.t1.1, Cre03.g146527.t1.1, Cre09.g400550.t1.2, Cre11.g474800.t1.2, Cre03.g154550.t1.1, Cre09.g406200.t1.2, Cre10.g429100.t1.2, Cre17.g747297.t1.1, Cre02.g076600.t1.2, Cre01.g021251.t1.1, Cre12.g489700.t1.2, Cre09.g416050.t1.2, Cre17.g705850.t1.2, Cre05.g232150.t1.2, Cre09.g388800.t1.2